# Nucleotide metabolism - Flagellimonas sp. CMM7
KEGG pathway flb01232
Organism: Flagellimonas sp. CMM7 (Prokaryotes > Bacteria > Bacteroidota > Flagellimonas)
Derived from the reference map by orthology, which does not show that the pathway is active here.
Class: Pathway map

Deoxyribonucleotide biosynthesis, ADP/GDP/CDP/UDP => dATP/dGTP/dCTP/dUTP (module M00053, complete in this genome):
(1) ADP => dADP. dADP + Thioredoxin disulfide + H2O <=> Thioredoxin + ADP (R02017, EC 1.17.4.1). Catalysed by ribonucleoside-diphosphate reductase alpha chain: LV704_07640, LV704_09550; ribonucleoside-diphosphate reductase beta chain: LV704_07645, LV704_09545.
(2) dADP <=> dATP. ATP + dADP <=> ADP + dATP (R01137, EC 2.7.4.6). Catalysed by nucleoside-diphosphate kinase: LV704_15045.
(3) New starting compound: GDP => dGDP. dGDP + Thioredoxin disulfide + H2O <=> GDP + Thioredoxin (R02019, EC 1.17.4.1). Catalysed by ribonucleoside-diphosphate reductase alpha chain: LV704_07640, LV704_09550; ribonucleoside-diphosphate reductase beta chain: LV704_07645, LV704_09545.
(4) dGDP <=> dGTP. ATP + dGDP <=> ADP + dGTP (R01857, EC 2.7.4.6). Catalysed by nucleoside-diphosphate kinase: LV704_15045.
(5) New starting compound: CDP => dCDP. dCDP + Thioredoxin disulfide + H2O <=> Thioredoxin + CDP (R02024, EC 1.17.4.1). Catalysed by ribonucleoside-diphosphate reductase alpha chain: LV704_07640, LV704_09550; ribonucleoside-diphosphate reductase beta chain: LV704_07645, LV704_09545.
(6) dCDP <=> dCTP. ATP + dCDP <=> ADP + dCTP (R02326, EC 2.7.4.6). Catalysed by nucleoside-diphosphate kinase: LV704_15045.
(7) New starting compound: UDP <=> dUDP. dUDP + Thioredoxin disulfide + H2O <=> Thioredoxin + UDP (R02018, EC 1.17.4.1). Catalysed by ribonucleoside-diphosphate reductase alpha chain: LV704_07640, LV704_09550; ribonucleoside-diphosphate reductase beta chain: LV704_07645, LV704_09545.
(8) dUDP <=> dUTP. ATP + dUDP <=> ADP + dUTP (R02331, EC 2.7.4.6). Catalysed by nucleoside-diphosphate kinase: LV704_15045.

Guanine ribonucleotide biosynthesis, IMP => GDP,GTP (module M00050, complete in this genome):
(1) IMP => Xanthosine 5'-phosphate. IMP + NAD+ + H2O <=> Xanthosine 5'-phosphate + NADH + H+ (R01130, EC 1.1.1.205). Catalysed by IMP dehydrogenase: guaB (LV704_14550).
(2) Xanthosine 5'-phosphate => GMP. ATP + Xanthosine 5'-phosphate + Ammonia <=> AMP + Diphosphate + GMP (R01230, EC 6.3.5.2). Catalysed by GMP synthase (glutamine-hydrolysing): guaA (LV704_01625). Alternatively: ATP + Xanthosine 5'-phosphate + L-Glutamine + H2O <=> AMP + Diphosphate + GMP + L-Glutamate (R01231, EC 6.3.5.2). Catalysed by GMP synthase (glutamine-hydrolysing): guaA.
(3) GMP <=> GDP. ATP + GMP <=> ADP + GDP (R00332, EC 2.7.4.8). Catalysed by guanylate kinase: gmk (LV704_07570).
(4) GDP <=> GTP. ATP + GDP <=> ADP + GTP (R00330, EC 2.7.4.6). Catalysed by nucleoside-diphosphate kinase: LV704_15045.

Pyrimidine ribonucleotide biosynthesis, UMP => UDP/UTP,CDP/CTP (module M00052, complete in this genome):
(1) UMP <=> UDP. ATP + UMP <=> ADP + UDP (R00158, EC 2.7.4.22). Catalysed by uridylate kinase: pyrH (LV704_05170).
(2) UDP <=> UTP. ATP + UDP <=> ADP + UTP (R00156, EC 2.7.4.6). Catalysed by nucleoside-diphosphate kinase: LV704_15045.
(3) UTP => CTP. ATP + UTP + Ammonia <=> ADP + Orthophosphate + CTP (R00571, EC 6.3.4.2). Catalysed by CTP synthase: LV704_01585. Alternatively: ATP + UTP + L-Glutamine + H2O <=> ADP + Orthophosphate + CTP + L-Glutamate (R00573, EC 6.3.4.2). Catalysed by CTP synthase: LV704_01585.
(4) CTP <=> CDP. ATP + CDP <=> ADP + CTP (R00570, EC 2.7.4.6). Catalysed by nucleoside-diphosphate kinase: LV704_15045.

Adenine ribonucleotide biosynthesis, IMP => ADP,ATP (module M00049, complete in this genome):
(1) IMP => N6-(1,2-Dicarboxyethyl)-AMP. GTP + IMP + L-Aspartate <=> GDP + Orthophosphate + N6-(1,2-Dicarboxyethyl)-AMP (R01135, EC 6.3.4.4). Catalysed by adenylosuccinate synthase: LV704_14980.
(2) N6-(1,2-Dicarboxyethyl)-AMP => AMP. N6-(1,2-Dicarboxyethyl)-AMP <=> Fumarate + AMP (R01083, EC 4.3.2.2). Catalysed by adenylosuccinate lyase: purB (LV704_16195).
(3) AMP <=> ADP. ATP + AMP <=> 2 ADP (R00127, EC 2.7.4.3). Catalysed by adenylate kinase: LV704_12385.
(4) ADP <=> ATP. ATP + NDP <=> ADP + Nucleoside triphosphate (R00331, EC 2.7.4.6). Catalysed by nucleoside-diphosphate kinase: LV704_15045.

Pyrimidine deoxyribonucleotide biosynthesis, UDP => dTTP (module M00938, partly present):
(1) UDP <=> dUDP. Reaction R02018 (LV704_07640, LV704_09550, LV704_07645, LV704_09545), as in step 7 of module M00053.
(2) dUDP <=> dUTP. Reaction R02331 (LV704_15045), as in step 8 of module M00053.
(3) dUTP => dUMP. dUTP + H2O <=> dUMP + Diphosphate (R02100, EC 3.6.1.23). Catalysed by dUTP diphosphatase: dut (LV704_08395).
(4) dUMP => dTMP. dUMP + 5,10-Methylenetetrahydrofolate <=> Dihydrofolate + dTMP (R02101, EC 2.1.1.45). Catalysed by thymidylate synthase: LV704_04510.
(5) dTMP => dTDP. Reaction R02094. No gene is listed for this step.
(6) dTDP <=> dTTP. ATP + dTDP <=> ADP + dTTP (R02093, EC 2.7.4.6). Catalysed by nucleoside-diphosphate kinase: LV704_15045.

Guanine ribonucleotide degradation, GMP => Urate (module M00959, partly present):
(1) GMP => Guanosine. GMP + H2O <=> Guanosine + Orthophosphate (R01227, EC 3.1.3.5). Catalysed by 5'-nucleotidase: LV704_16505; 5'/3'-nucleotidase: surE (LV704_11375).
(2) Guanosine <=> Guanine. Guanosine + Orthophosphate <=> Guanine + alpha-D-Ribose 1-phosphate (R02147, EC 2.4.2.1). Catalysed by purine-nucleoside phosphorylase: LV704_11250.
(3) Guanine => Xanthine. Reaction R01676. No gene is listed for this step.
(4) Xanthine => Urate. Reaction R02103 or R02107. No gene is listed for this step.

Further reactions:
IMP => Inosine. IMP + H2O <=> Inosine + Orthophosphate (R01126, EC 3.1.3.5). Catalysed by 5'-nucleotidase: LV704_16505; 5'/3'-nucleotidase: surE.
AMP => Adenosine. AMP + H2O <=> Adenosine + Orthophosphate (R00183, EC 3.1.3.5). Catalysed by 5'-nucleotidase: LV704_16505; 5'/3'-nucleotidase: surE.
Inosine <=> Hypoxanthine. Inosine + Orthophosphate <=> Hypoxanthine + alpha-D-Ribose 1-phosphate (R01863, EC 2.4.2.1). Catalysed by purine-nucleoside phosphorylase: LV704_11250.
Adenine <=> AMP. AMP + Diphosphate <=> Adenine + 5-Phospho-alpha-D-ribose 1-diphosphate (R00190, EC 2.4.2.7). Catalysed by adenine phosphoribosyltransferase: LV704_14170.
dGTP => Deoxyguanosine. dGTP + H2O <=> Deoxyguanosine + Triphosphate (R01856, EC 3.1.5.1). Catalysed by dGTPase: dgt (LV704_07545).
dGMP => Deoxyguanosine. dGMP + H2O <=> Deoxyguanosine + Orthophosphate (R01968, EC 3.1.3.5). Catalysed by 5'-nucleotidase: LV704_16505; 5'/3'-nucleotidase: surE.
Deoxyguanosine <=> Guanine. Deoxyguanosine + Orthophosphate <=> Guanine + 2-Deoxy-D-ribose 1-phosphate (R01969, EC 2.4.2.1). Catalysed by purine-nucleoside phosphorylase: LV704_11250.
dGMP <=> dGDP. ATP + dGMP <=> ADP + dGDP (R02090, EC 2.7.4.8). Catalysed by guanylate kinase: gmk.
Uracil => UMP. UMP + Diphosphate <=> Uracil + 5-Phospho-alpha-D-ribose 1-diphosphate (R00966, EC 2.4.2.9). Catalysed by pyrimidine operon attenuation protein / uracil phosphoribosyltransferase: pyrR (LV704_01340), LV704_01900.
UMP => Uridine. UMP + H2O <=> Uridine + Orthophosphate (R00963, EC 3.1.3.5). Catalysed by 5'-nucleotidase: LV704_16505; 5'/3'-nucleotidase: surE.
Uridine => UMP. ATP + Uridine <=> ADP + UMP (R00964, EC 2.7.1.48). Catalysed by uridine kinase: udk (LV704_15155).
Uridine => UMP. GTP + Uridine <=> GDP + UMP (R00968, EC 2.7.1.48). Catalysed by uridine kinase: udk.
Uridine <=> Uracil. Uridine + Orthophosphate <=> Uracil + alpha-D-Ribose 1-phosphate (R01876, EC 2.4.2.3). Catalysed by uridine phosphorylase: LV704_17615.
CMP => Cytidine. CMP + H2O <=> Cytidine + Orthophosphate (R00511, EC 3.1.3.5). Catalysed by 5'-nucleotidase: LV704_16505; 5'/3'-nucleotidase: surE.
Cytidine => CMP. ATP + Cytidine <=> ADP + CMP (R00513, EC 2.7.1.48). Catalysed by uridine kinase: udk.
CMP <=> CDP. ATP + CMP <=> ADP + CDP (R00512, EC 2.7.4.25). Catalysed by CMP/dCMP kinase: cmk (LV704_01360).
Cytidine => CMP. GTP + Cytidine <=> GDP + CMP (R00517, EC 2.7.1.48). Catalysed by uridine kinase: udk.
Cytidine => Uridine. Cytidine + H2O <=> Uridine + Ammonia (R01878, EC 3.5.4.5). Catalysed by cytidine deaminase: cdd (LV704_12260).
dCMP => dUMP. dCMP + H2O <=> dUMP + Ammonia (R01663, EC 3.5.4.12). Catalysed by dCMP deaminase: LV704_07680.
dUMP => Deoxyuridine. dUMP + H2O <=> Deoxyuridine + Orthophosphate (R02102, EC 3.1.3.5). Catalysed by 5'-nucleotidase: LV704_16505; 5'/3'-nucleotidase: surE.
Deoxyuridine => dUMP. ATP + Deoxyuridine <=> ADP + dUMP (R02099, EC 2.7.1.21). Catalysed by thymidine kinase: LV704_09340.
dCMP => Deoxycytidine. dCMP + H2O <=> Deoxycytidine + Orthophosphate (R01664, EC 3.1.3.5). Catalysed by 5'-nucleotidase: LV704_16505; 5'/3'-nucleotidase: surE.
Deoxycytidine => dCMP. ATP + Deoxycytidine <=> ADP + dCMP (R01666, EC 2.7.1.74). Catalysed by deoxyadenosine/deoxycytidine kinase: LV704_04460.
dCMP <=> dCDP. ATP + dCMP <=> ADP + dCDP (R01665, EC 2.7.4.25). Catalysed by CMP/dCMP kinase: cmk.
Deoxycytidine => Deoxyuridine. Deoxycytidine + H2O <=> Deoxyuridine + Ammonia (R02485, EC 3.5.4.5). Catalysed by cytidine deaminase: cdd.
dTMP => Thymidine. dTMP + H2O <=> Thymidine + Orthophosphate (R01569, EC 3.1.3.5). Catalysed by 5'-nucleotidase: LV704_16505; 5'/3'-nucleotidase: surE.
Thymidine => dTMP. ATP + Thymidine <=> ADP + dTMP (R01567, EC 2.7.1.21). Catalysed by thymidine kinase: LV704_09340.
dTTP => dTMP. dTTP + H2O <=> dTMP + Diphosphate (R11323, EC 3.6.1.-). Catalysed by nucleoside triphosphate pyrophosphatase: LV704_19370.
Adenosine <=> Adenine. Adenosine + Orthophosphate <=> Adenine + alpha-D-Ribose 1-phosphate (R01561, EC 2.4.2.1). Catalysed by purine-nucleoside phosphorylase: LV704_11250.
Xanthosine 5'-phosphate => Xanthosine. Xanthosine 5'-phosphate + H2O <=> Xanthosine + Orthophosphate (R02719, EC 3.1.3.5). Catalysed by 5'-nucleotidase: LV704_16505; 5'/3'-nucleotidase: surE.
Xanthosine <=> Xanthine. Xanthosine + Orthophosphate <=> Xanthine + alpha-D-Ribose 1-phosphate (R02297, EC 2.4.2.1). Catalysed by purine-nucleoside phosphorylase: LV704_11250.
UTP => UMP. UTP + H2O <=> UMP + Diphosphate (R00662, EC 3.6.1.-). Catalysed by nucleoside triphosphate pyrophosphatase: LV704_19370.
CTP => CMP. CTP + H2O <=> CMP + Diphosphate (R00515, EC 3.6.1.-). Catalysed by nucleoside triphosphate pyrophosphatase: LV704_19370.
XTP => Xanthosine 5'-phosphate. XTP + H2O <=> Xanthosine 5'-phosphate + Diphosphate (R02720, EC 3.6.1.66). Catalysed by XTP/dITP diphosphohydrolase: LV704_16245.
dIDP <=> dITP. ATP + dIDP <=> ADP + dITP (R03530, EC 2.7.4.6). Catalysed by nucleoside-diphosphate kinase: LV704_15045.
dITP => 2'-Deoxyinosine 5'-phosphate. dITP + H2O <=> 2'-Deoxyinosine 5'-phosphate + Diphosphate (R03531, EC 3.6.1.66). Catalysed by XTP/dITP diphosphohydrolase: LV704_16245.
2'-Deoxyinosine 5'-phosphate => Deoxyinosine. 2'-Deoxyinosine 5'-phosphate + H2O <=> Deoxyinosine + Orthophosphate (R12958, EC 3.1.3.5). Catalysed by 5'-nucleotidase: LV704_16505; 5'/3'-nucleotidase: surE.
Deoxyinosine <=> Hypoxanthine. Deoxyinosine + Orthophosphate <=> Hypoxanthine + 2-Deoxy-D-ribose 1-phosphate (R02748, EC 2.4.2.1). Catalysed by purine-nucleoside phosphorylase: LV704_11250.
IDP <=> ITP. ATP + IDP <=> ADP + ITP (R00722, EC 2.7.4.6). Catalysed by nucleoside-diphosphate kinase: LV704_15045.
dAMP <=> dADP. ATP + dAMP <=> ADP + dADP (R01547, EC 2.7.4.3). Catalysed by adenylate kinase: LV704_12385.
dAMP => Deoxyadenosine. dAMP + H2O <=> Deoxyadenosine + Orthophosphate (R02088, EC 3.1.3.5). Catalysed by 5'-nucleotidase: LV704_16505; 5'/3'-nucleotidase: surE.
Deoxyadenosine => dAMP. ATP + Deoxyadenosine <=> ADP + dAMP (R02089, EC 2.7.1.76). Catalysed by deoxyadenosine/deoxycytidine kinase: LV704_04460.
Deoxyadenosine <=> Adenine. Deoxyadenosine + Orthophosphate <=> Adenine + 2-Deoxy-D-ribose 1-phosphate (R02557, EC 2.4.2.1). Catalysed by purine-nucleoside phosphorylase: LV704_11250.

Modules complete in this genome:
Adenine ribonucleotide biosynthesis, IMP => ADP,ATP (M00049)
Guanine ribonucleotide biosynthesis, IMP => GDP,GTP (M00050)
Pyrimidine ribonucleotide biosynthesis, UMP => UDP/UTP,CDP/CTP (M00052)
Deoxyribonucleotide biosynthesis, ADP/GDP/CDP/UDP => dATP/dGTP/dCTP/dUTP (M00053)
